Pathway: Terpenoid backbone biosynthesis - Lysinibacillus sp. YS11
KEGG pathway lys00900
Organism: Lysinibacillus sp. YS11 (Prokaryotes > Bacteria > Bacilli > Lysinibacillus)
Derived from the reference map by orthology, which does not show that the pathway is active here.
Class: Metabolism > Metabolism of terpenoids and polyketides

[C5 isoprenoid biosynthesis, non-mevalonate pathway (module M00096, partly present)]
1) D-Glyceraldehyde 3-phosphate + Pyruvate <=> 1-Deoxy-D-xylulose 5-phosphate. Reaction R05636. No gene is listed for this step.
2) 1-Deoxy-D-xylulose 5-phosphate => 2-C-Methyl-D-erythritol 4-phosphate. 2-C-Methyl-D-erythritol 4-phosphate + NADP+ <=> 1-Deoxy-D-xylulose 5-phosphate + NADPH + H+ (R05688, EC 1.1.1.267). Catalysed by 1-deoxy-D-xylulose-5-phosphate reductoisomerase: LBYS11_05180.
3) 2-C-Methyl-D-erythritol 4-phosphate => 4-(Cytidine 5'-diphospho)-2-C-methyl-D-erythritol. 2-C-Methyl-D-erythritol 4-phosphate + CTP <=> 4-(Cytidine 5'-diphospho)-2-C-methyl-D-erythritol + Diphosphate (R05633, EC 2.7.7.60). Catalysed by 2-C-methyl-D-erythritol 4-phosphate cytidylyltransferase: ispD (LBYS11_22350).
4) 4-(Cytidine 5'-diphospho)-2-C-methyl-D-erythritol => 2-Phospho-4-(cytidine 5'-diphospho)-2-C-methyl-D-erythritol. 4-(Cytidine 5'-diphospho)-2-C-methyl-D-erythritol + ATP <=> 2-Phospho-4-(cytidine 5'-diphospho)-2-C-methyl-D-erythritol + ADP (R05634, EC 2.7.1.148). Catalysed by 4-diphosphocytidyl-2-C-methyl-D-erythritol kinase: LBYS11_00455.
5) 2-Phospho-4-(cytidine 5'-diphospho)-2-C-methyl-D-erythritol => 2-C-Methyl-D-erythritol 2,4-cyclodiphosphate. 2-Phospho-4-(cytidine 5'-diphospho)-2-C-methyl-D-erythritol <=> 2-C-Methyl-D-erythritol 2,4-cyclodiphosphate + CMP (R05637, EC 4.6.1.12). Catalysed by 2-C-methyl-D-erythritol 2,4-cyclodiphosphate synthase: LBYS11_22340.
6) 2-C-Methyl-D-erythritol 2,4-cyclodiphosphate => 1-Hydroxy-2-methyl-2-butenyl 4-diphosphate. 2-C-Methyl-D-erythritol 2,4-cyclodiphosphate + 2 Reduced ferredoxin <=> 1-Hydroxy-2-methyl-2-butenyl 4-diphosphate + H2O + 2 Oxidized ferredoxin (R08689, EC 1.17.7.1). Catalysed by (E)-4-hydroxy-3-methylbut-2-enyl-diphosphate synthase: LBYS11_14630. Alternatively: 1-Hydroxy-2-methyl-2-butenyl 4-diphosphate + H2O + Oxidized flavodoxin <=> 2-C-Methyl-D-erythritol 2,4-cyclodiphosphate + Reduced flavodoxin (R10859, EC 1.17.7.3). Catalysed by (E)-4-hydroxy-3-methylbut-2-enyl-diphosphate synthase: LBYS11_14630.
7) 1-Hydroxy-2-methyl-2-butenyl 4-diphosphate => Isopentenyl diphosphate. 1-Hydroxy-2-methyl-2-butenyl 4-diphosphate + 2 Reduced ferredoxin + 2 H+ <=> Isopentenyl diphosphate + 2 Oxidized ferredoxin + H2O (R05884, EC 1.17.7.4). Catalysed by 4-hydroxy-3-methylbut-2-en-1-yl diphosphate reductase: LBYS11_14800.
8) Isopentenyl diphosphate <=> Dimethylallyl diphosphate. Reaction R01123. No gene is listed for this step.

[C10-C20 isoprenoid biosynthesis, bacteria (module M00364, partly present)]
1) Dimethylallyl diphosphate + Isopentenyl diphosphate => Geranyl diphosphate. Dimethylallyl diphosphate + Isopentenyl diphosphate <=> Diphosphate + Geranyl diphosphate (R01658, EC 2.5.1.1). Catalysed by geranylgeranyl diphosphate synthase, type II: LBYS11_14190.
2) Geranyl diphosphate + Isopentenyl diphosphate => trans,trans-Farnesyl diphosphate. Geranyl diphosphate + Isopentenyl diphosphate <=> Diphosphate + trans,trans-Farnesyl diphosphate (R02003, EC 2.5.1.10). Catalysed by geranylgeranyl diphosphate synthase, type II: LBYS11_14190.
3) trans,trans-Farnesyl diphosphate + Isopentenyl diphosphate => Geranylgeranyl diphosphate. trans,trans-Farnesyl diphosphate + Isopentenyl diphosphate <=> Diphosphate + Geranylgeranyl diphosphate (R02061, EC 2.5.1.29). Catalysed by geranylgeranyl diphosphate synthase, type II: LBYS11_14190.

[Further reactions]
Acetyl-CoA <=> Acetoacetyl-CoA. 2 Acetyl-CoA <=> CoA + Acetoacetyl-CoA (R00238, EC 2.3.1.9). Catalysed by acetyl-CoA C-acetyltransferase: LBYS11_05880, LBYS11_02680.
(S)-3-Hydroxy-3-methylglutaryl-CoA <=> (R)-Mevalonate. (R)-Mevalonate + CoA + 2 NAD+ <=> (S)-3-Hydroxy-3-methylglutaryl-CoA + 2 NADH + 2 H+ (R02081, EC 1.1.1.88). Catalysed by hydroxymethylglutaryl-CoA reductase: LBYS11_18565.
1-Hydroxy-2-methyl-2-butenyl 4-diphosphate => Dimethylallyl diphosphate. Dimethylallyl diphosphate + 2 Oxidized ferredoxin + H2O <=> 1-Hydroxy-2-methyl-2-butenyl 4-diphosphate + 2 Reduced ferredoxin + 2 H+ (R08210, EC 1.17.7.4). Catalysed by 4-hydroxy-3-methylbut-2-en-1-yl diphosphate reductase: LBYS11_14800.
trans,trans-Farnesyl diphosphate => di-trans,poly-cis-Undecaprenyl diphosphate. trans,trans-Farnesyl diphosphate + 8 Isopentenyl diphosphate <=> di-trans,poly-cis-Undecaprenyl diphosphate + 8 Diphosphate (R06447, EC 2.5.1.31). Catalysed by undecaprenyl diphosphate synthase: LBYS11_05170.
trans,trans-Farnesyl diphosphate => all-trans-Heptaprenyl diphosphate. trans,trans-Farnesyl diphosphate + 4 Isopentenyl diphosphate <=> all-trans-Heptaprenyl diphosphate + 4 Diphosphate (R09247, EC 2.5.1.30). Catalysed by heptaprenyl diphosphate synthase component 1: LBYS11_06850; heptaprenyl diphosphate synthase component 2: hepT (LBYS11_06860).
